KBase model GCF_000024865.1: Citrate cycle (TCA cycle)
Organism: Streptosporangium roseum DSM 43021
9 reactions and 11 genes.
The model file names no subsystems; reactions are grouped by the subsystem or pathway that their identifiers have in BiGG, VMH, KEGG or MetaCyc, so a group may be only a fragment of its pathway.

- NAD + L-Malate <-> NADH + Oxaloacetate + H+ in the cytosol. (S)-malate:NAD+ oxidoreductase (EC 1.1.1.299, 1.1.1.37), encoded by SROS_RS06045. KEGG R00342.
- H2O + Acetyl-CoA + Oxaloacetate -> CoA + H+ + Citrate in the cytosol. acetyl-CoA:oxaloacetate C-acetyltransferase (thioester-hydrolysing) (EC 2.3.3.1, 2.3.3.16, 2.3.3.3), encoded by SROS_RS06010 and SROS_RS04805. KEGG R00351.
- Citrate <-> H2O + cis-Aconitate in the cytosol. citrate hydro-lyase (cis-aconitate-forming) (EC 4.2.1.3, 4.2.1.4), encoded by SROS_RS32560. KEGG R01325.
- Isocitrate <-> H2O + cis-Aconitate in the cytosol. isocitrate hydro-lyase (cis-aconitate-forming) (EC 4.2.1.3), encoded by SROS_RS32560. KEGG R01900.
- ATP + CoA + Succinate <-> ADP + Phosphate + Succinyl-CoA in the cytosol. Succinate:CoA ligase (ADP-forming) (EC 6.2.1.5), encoded by SROS_RS05975 and SROS_RS05970. KEGG R00405.
- Succinyl-CoA + Dihydrolipoamide <-> CoA + S-Succinyldihydrolipoamide in the cytosol. succinyl-CoA:enzyme N6-(dihydrolipoyl)lysine S-succinyltransferase (EC 2.3.1.61), encoded by SROS_RS10675 and SROS_RS33040. KEGG R02570.
- L-Malate <-> H2O + Fumarate in the cytosol. (S)-malate hydro-lyase (fumarate-forming) (EC 4.2.1.2), encoded by SROS_RS41050 or SROS_RS41110. KEGG R01082.
- NADP + Isocitrate <-> NADPH + H+ + Oxalosuccinate in the cytosol. Isocitrate:NADP+ oxidoreductase (decarboxylating) (EC 1.1.1.42), encoded by SROS_RS06020. KEGG R01899.
- H+ + Oxalosuccinate -> CO2 + 2-Oxoglutarate in the cytosol. oxalosuccinate carboxy-lyase (2-oxoglutarate-forming) (EC 1.1.1.42, 4.1.1.-), encoded by SROS_RS06020. KEGG R00268.

Genes: SROS_RS06020, SROS_RS10675, SROS_RS33040, SROS_RS06045, SROS_RS05975, SROS_RS05970, SROS_RS41050, SROS_RS41110, SROS_RS32560, SROS_RS06010, SROS_RS04805